Tetrahydrobiopterin metabolism in Escherichia coli O104 H4 str 11 4632 C5
Subsystem of AGORA2 Escherichia coli O104 H4 str 11 4632 C5, a genome-scale metabolic model of Escherichia coli O104 H4 str 11 4632 C5, version 2.01. It holds 3 reactions and 2 genes.

- 6,7-dihydrobiopterin + H+ + NADH => NAD+ + 5,6,7,8-tetrahydrobiopterin in the cytosol. 6, 7-Dihydropteridine Reductase (EC 1.5.1.34), encoded by EUOG_RS14430.
- GTP + H2O => 7,8-dihydroneopterin 3-triphosphate(4-) + Formate + H+ in the cytosol. GTP Cyclohydrolase I (EC 3.5.4.16), encoded by 1068621.3.4326_1.peg.
- 6,7-dihydrobiopterin + H+ + NADPH => NADP+ + 5,6,7,8-tetrahydrobiopterin in the cytosol. NADPH:6, 7-Dihydropteridine Oxidoreductase Ec:1.5.1.34, encoded by EUOG_RS14430.

Genes: EUOG_RS14430, 1068621.3.4326_1.peg